Cardiolipin Biosynthesis CL(i-13:0/i-16:0/17:0/17:0) (SMP0569196, PW602569)

Organism: Bos taurus
Category: Metabolite Pathway / Metabolic
Propagated by homology from SMP0443054

Reactions among these elements:
1. Dihydroxyacetone phosphate + NADH => Glycerol 3-phosphate + NAD; enzyme: Glycerol-3-phosphate dehydrogenase [NAD(+)], cytoplasmic (GPD1)
2. Isotridecanoyl-CoA + Glycerol 3-phosphate => Coenzyme A + LysoPA(i-13:0/0:0); enzyme: Glycerol-3-phosphate acyltransferase
3. LysoPA(i-13:0/0:0) + Isohexadecanoyl-CoA => PA(i-13:0/i-16:0) + Coenzyme A; enzyme: 1-Acyl-sn-glycerol-3-phosphate acyltransferase epsilon
4. Cytidine triphosphate + PA(i-13:0/i-16:0) => Pyrophosphate + CDP-DG(i-13:0/i-16:0); enzyme: Phosphatidate cytidylyltransferase 2
5. CDP-DG(i-13:0/i-16:0) + Glycerol 3-phosphate => PGP(i-13:0/i-16:0) + Cytidine monophosphate; enzyme: CDP-diacylglycerol--glycerol-3-phosphate 3-phosphatidyltransferase, mitochondrial

Proteins:
Glycerol-3-phosphate dehydrogenase [NAD(+)], cytoplasmic (GPD1, Q5EA88); Glycerol-3-phosphate dehydrogenase [NAD(+)], cytoplasmic (GPD1, Q2HJE6); Phosphatidate cytidylyltransferase 2 (CDS2, A0JNC1); CDP-diacylglycerol--glycerol-3-phosphate 3-phosphatidyltransferase, mitochondrial (PGS1, Q2KJ28); Glycerol-3-phosphate acyltransferase; 1-Acyl-sn-glycerol-3-phosphate acyltransferase epsilon; Phosphatidylglycerophosphatase and protein-tyrosine phosphatase 1; Cardiolipin synthase

Genes in the diagram:
GPAM, AGPAT4, PTPMT1, CRLS1

Metabolites:
CDP-DG(i-13:0/i-16:0); Coenzyme A; Cytidine monophosphate; Cytidine triphosphate; Dihydroxyacetone phosphate; Glycerol 3-phosphate; Hydrogen Ion; Isohexadecanoyl-CoA; Isotridecanoyl-CoA; LysoPA(i-13:0/0:0); NAD; NADH; PA(i-13:0/i-16:0); PG(16:0/16:0); PGP(i-13:0/i-16:0); Phosphate; Pyrophosphate; Water

Description:
Cardiolipin (CL) is an important component of the inner mitochondrial membrane where it constitutes about 20% of the total lipid composition. It is essential for the optimal function of numerous enzymes that are involved in mitochondrial energy metabolism (Wikipedia). Cardiolipin biosynthesis occurs mainly in the mitochondria, but there also exists an alternative synthesis route for CDP-diacylglycerol that takes place in the endoplasmic reticulum. This second route may supplement this pathway. All membrane-localized enzymes are coloured dark green in the image. First, dihydroxyacetone phosphate (or glycerone phosphate) from glycolysis is used by the cytosolic enzyme glycerol-3-phosphate dehydrogenase [NAD(+)] to synthesize sn-glycerol 3-phosphate. Second, the mitochondrial outer membrane enzyme glycerol-3-phosphate acyltransferase esterifies an acyl-group to the sn-1 position of sn-glycerol 3-phosphate to form 1-acyl-sn-glycerol 3-phosphate (lysophosphatidic acid or LPA). Third, the enzyme 1-acyl-sn-glycerol-3-phosphate acyltransferase converts LPA into phosphatidic acid (PA or 1,2-diacyl-sn-glycerol 3-phosphate) by esterifying an acyl-group to the sn-2 position of the glycerol backbone. PA is then transferred to the inner mitochondrial membrane to continue cardiolipin synthesis. Fourth, magnesium-dependent phosphatidate cytidylyltransferase catalyzes the conversion of PA into CDP-diacylglycerol. Fifth, CDP-diacylglycerol--glycerol-3-phosphate 3-phosphatidyltransferase synthesizes phosphatidylglycerophosphate (PGP). Sixth, phosphatidylglycerophosphatase and protein-tyrosine phosphatase dephosphorylates PGP to form phosphatidylglycerol (PG). Last, cardiolipin synthase catalyzes the synthesis of cardiolipin by transferring a phosphatidyl group from a second CDP-diacylglycerol to PG. It requires a divalent metal cation cofactor.

References:
PMID 16305752, PMID 16276094, PMID 19393038